# Metabolic pathways - Terrihabitans soli (part 1 of 6)
KEGG pathway tso01100
Organism: Terrihabitans soli (Prokaryotes > Bacteria > Alphaproteobacteria > Terrihabitans)
The steps and any description are KEGG's general ones. This genome's genes are matched to them by orthology.
Class: Pathway map

Fatty acid biosynthesis, elongation (module M00083, complete in this genome):
1. Acetyl-[acyl-carrier protein] + Malonyl-[acyl-carrier protein] <=> Acetoacetyl-[acp]. Acetyl-[acyl-carrier protein] + Malonyl-[acyl-carrier protein] <=> Acetoacetyl-[acp] + CO2 + Acyl-carrier protein (R04355, EC 2.3.1.179, 2.3.1.41). Catalysed by 3-oxoacyl-[acyl-carrier-protein] synthase I: fabB (IZ6_00080); 3-oxoacyl-[acyl-carrier-protein] synthase II: fabF (IZ6_15830).
2. Acetoacetyl-[acp] <=> (3R)-3-Hydroxybutanoyl-[acyl-carrier protein]. (3R)-3-Hydroxybutanoyl-[acyl-carrier protein] + NADP+ <=> Acetoacetyl-[acp] + NADPH + H+ (R04533, EC 1.1.1.100). Catalysed by 3-oxoacyl-[acyl-carrier protein] reductase: IZ6_03460, IZ6_06490, fabG_1 (IZ6_06650), fabG_2 (IZ6_11690), fabG_3 (IZ6_11810), IZ6_12660, IZ6_13460, fabG_4 (IZ6_15810), IZ6_19760, IZ6_21650, IZ6_24330.
3. (3R)-3-Hydroxybutanoyl-[acyl-carrier protein] <=> But-2-enoyl-[acyl-carrier protein]. (3R)-3-Hydroxybutanoyl-[acyl-carrier protein] <=> But-2-enoyl-[acyl-carrier protein] + H2O (R04428, EC 4.2.1.59). Catalysed by 3-hydroxyacyl-[acyl-carrier protein] dehydratase / trans-2-decenoyl-[acyl-carrier protein] isomerase: fabA (IZ6_00070); 3-hydroxyacyl-[acyl-carrier-protein] dehydratase: fabZ (IZ6_15100).
4. But-2-enoyl-[acyl-carrier protein] <=> Butyryl-[acp]. Butyryl-[acp] + NAD+ <=> But-2-enoyl-[acyl-carrier protein] + NADH + H+ (R04429, EC 1.3.1.9). Catalysed by enoyl-[acyl-carrier protein] reductase I: IZ6_00090, IZ6_09620. Alternatively: Butyryl-[acp] + NADP+ <=> But-2-enoyl-[acyl-carrier protein] + NADPH + H+ (R04430, EC 1.3.1.10). Catalysed by enoyl-[acyl-carrier protein] reductase I: IZ6_00090, IZ6_09620.
5. Butyryl-[acp] + Malonyl-[acyl-carrier protein] <=> 3-Oxohexanoyl-[acp]. Butyryl-[acp] + Malonyl-[acyl-carrier protein] <=> 3-Oxohexanoyl-[acp] + CO2 + Acyl-carrier protein (R04952, EC 2.3.1.179, 2.3.1.41). Catalysed by 3-oxoacyl-[acyl-carrier-protein] synthase I: fabB; 3-oxoacyl-[acyl-carrier-protein] synthase II: fabF.
6. 3-Oxohexanoyl-[acp] <=> (3R)-3-Hydroxyhexanoyl-[acyl-carrier protein]. (3R)-3-Hydroxyhexanoyl-[acyl-carrier protein] + NADP+ <=> 3-Oxohexanoyl-[acp] + NADPH + H+ (R04953, EC 1.1.1.100). Catalysed by 3-oxoacyl-[acyl-carrier protein] reductase: IZ6_03460, IZ6_06490, fabG_1, fabG_2, fabG_3, IZ6_12660, IZ6_13460, fabG_4, IZ6_19760, IZ6_21650, IZ6_24330.
7. (3R)-3-Hydroxyhexanoyl-[acyl-carrier protein] <=> trans-Hex-2-enoyl-[acp]. (3R)-3-Hydroxyhexanoyl-[acyl-carrier protein] <=> trans-Hex-2-enoyl-[acp] + H2O (R04954, EC 4.2.1.59). Catalysed by 3-hydroxyacyl-[acyl-carrier protein] dehydratase / trans-2-decenoyl-[acyl-carrier protein] isomerase: fabA; 3-hydroxyacyl-[acyl-carrier-protein] dehydratase: fabZ.
8. trans-Hex-2-enoyl-[acp] <=> Hexanoyl-[acp]. Hexanoyl-[acp] + NAD+ <=> trans-Hex-2-enoyl-[acp] + NADH + H+ (R04955, EC 1.3.1.9). Catalysed by enoyl-[acyl-carrier protein] reductase I: IZ6_00090, IZ6_09620. Alternatively: Hexanoyl-[acp] + NADP+ <=> trans-Hex-2-enoyl-[acp] + NADPH + H+ (R04956, EC 1.3.1.10). Catalysed by enoyl-[acyl-carrier protein] reductase I: IZ6_00090, IZ6_09620.
9. Hexanoyl-[acp] + Malonyl-[acyl-carrier protein] <=> 3-Oxooctanoyl-[acp]. Hexanoyl-[acp] + Malonyl-[acyl-carrier protein] <=> 3-Oxooctanoyl-[acp] + CO2 + Acyl-carrier protein (R04957, EC 2.3.1.179, 2.3.1.41). Catalysed by 3-oxoacyl-[acyl-carrier-protein] synthase I: fabB; 3-oxoacyl-[acyl-carrier-protein] synthase II: fabF.
10. 3-Oxooctanoyl-[acp] <=> (3R)-3-Hydroxyoctanoyl-[acyl-carrier protein]. (3R)-3-Hydroxyoctanoyl-[acyl-carrier protein] + NADP+ <=> 3-Oxooctanoyl-[acp] + NADPH + H+ (R04536, EC 1.1.1.100). Catalysed by 3-oxoacyl-[acyl-carrier protein] reductase: IZ6_03460, IZ6_06490, fabG_1, fabG_2, fabG_3, IZ6_12660, IZ6_13460, fabG_4, IZ6_19760, IZ6_21650, IZ6_24330.
11. (3R)-3-Hydroxyoctanoyl-[acyl-carrier protein] <=> trans-Oct-2-enoyl-[acp]. (3R)-3-Hydroxyoctanoyl-[acyl-carrier protein] <=> trans-Oct-2-enoyl-[acp] + H2O (R04537, EC 4.2.1.59). Catalysed by 3-hydroxyacyl-[acyl-carrier protein] dehydratase / trans-2-decenoyl-[acyl-carrier protein] isomerase: fabA; 3-hydroxyacyl-[acyl-carrier-protein] dehydratase: fabZ.
12. trans-Oct-2-enoyl-[acp] <=> Octanoyl-[acp]. Octanoyl-[acp] + NAD+ <=> trans-Oct-2-enoyl-[acp] + NADH + H+ (R04958, EC 1.3.1.9). Catalysed by enoyl-[acyl-carrier protein] reductase I: IZ6_00090, IZ6_09620. Alternatively: Octanoyl-[acp] + NADP+ <=> trans-Oct-2-enoyl-[acp] + NADPH + H+ (R04959, EC 1.3.1.10). Catalysed by enoyl-[acyl-carrier protein] reductase I: IZ6_00090, IZ6_09620.
13. Octanoyl-[acp] + Malonyl-[acyl-carrier protein] <=> 3-Oxodecanoyl-[acp]. Octanoyl-[acp] + Malonyl-[acyl-carrier protein] <=> 3-Oxodecanoyl-[acp] + CO2 + Acyl-carrier protein (R04960, EC 2.3.1.179, 2.3.1.41). Catalysed by 3-oxoacyl-[acyl-carrier-protein] synthase I: fabB; 3-oxoacyl-[acyl-carrier-protein] synthase II: fabF.
14. 3-Oxodecanoyl-[acp] <=> (3R)-3-Hydroxydecanoyl-[acyl-carrier protein]. (3R)-3-Hydroxydecanoyl-[acyl-carrier protein] + NADP+ <=> 3-Oxodecanoyl-[acp] + NADPH (R04534, EC 1.1.1.100). Catalysed by 3-oxoacyl-[acyl-carrier protein] reductase: IZ6_03460, IZ6_06490, fabG_1, fabG_2, fabG_3, IZ6_12660, IZ6_13460, fabG_4, IZ6_19760, IZ6_21650, IZ6_24330.
15. (3R)-3-Hydroxydecanoyl-[acyl-carrier protein] <=> trans-Dec-2-enoyl-[acp]. (3R)-3-Hydroxydecanoyl-[acyl-carrier protein] <=> trans-Dec-2-enoyl-[acp] + H2O (R04535, EC 4.2.1.59). Catalysed by 3-hydroxyacyl-[acyl-carrier protein] dehydratase / trans-2-decenoyl-[acyl-carrier protein] isomerase: fabA; 3-hydroxyacyl-[acyl-carrier-protein] dehydratase: fabZ.
16. trans-Dec-2-enoyl-[acp] <=> Decanoyl-[acp]. Decanoyl-[acp] + NAD+ <=> trans-Dec-2-enoyl-[acp] + NADH + H+ (R04961, EC 1.3.1.9). Catalysed by enoyl-[acyl-carrier protein] reductase I: IZ6_00090, IZ6_09620. Alternatively: Decanoyl-[acp] + NADP+ <=> trans-Dec-2-enoyl-[acp] + NADPH + H+ (R04962, EC 1.3.1.10). Catalysed by enoyl-[acyl-carrier protein] reductase I: IZ6_00090, IZ6_09620.
17. Decanoyl-[acp] + Malonyl-[acyl-carrier protein] <=> 3-Oxododecanoyl-[acp]. Decanoyl-[acp] + Malonyl-[acyl-carrier protein] <=> 3-Oxododecanoyl-[acp] + CO2 + Acyl-carrier protein (R04963, EC 2.3.1.179, 2.3.1.41). Catalysed by 3-oxoacyl-[acyl-carrier-protein] synthase I: fabB; 3-oxoacyl-[acyl-carrier-protein] synthase II: fabF.
18. 3-Oxododecanoyl-[acp] <=> (3R)-3-Hydroxydodecanoyl-[acyl-carrier protein]. (3R)-3-Hydroxydodecanoyl-[acyl-carrier protein] + NADP+ <=> 3-Oxododecanoyl-[acp] + NADPH + H+ (R04964, EC 1.1.1.100). Catalysed by 3-oxoacyl-[acyl-carrier protein] reductase: IZ6_03460, IZ6_06490, fabG_1, fabG_2, fabG_3, IZ6_12660, IZ6_13460, fabG_4, IZ6_19760, IZ6_21650, IZ6_24330.
19. (3R)-3-Hydroxydodecanoyl-[acyl-carrier protein] <=> trans-Dodec-2-enoyl-[acp]. (3R)-3-Hydroxydodecanoyl-[acyl-carrier protein] <=> trans-Dodec-2-enoyl-[acp] + H2O (R04965, EC 4.2.1.59). Catalysed by 3-hydroxyacyl-[acyl-carrier protein] dehydratase / trans-2-decenoyl-[acyl-carrier protein] isomerase: fabA; 3-hydroxyacyl-[acyl-carrier-protein] dehydratase: fabZ.
20. trans-Dodec-2-enoyl-[acp] <=> Dodecanoyl-[acyl-carrier protein]. Dodecanoyl-[acyl-carrier protein] + NAD+ <=> trans-Dodec-2-enoyl-[acp] + NADH + H+ (R04724, EC 1.3.1.9). Catalysed by enoyl-[acyl-carrier protein] reductase I: IZ6_00090, IZ6_09620. Alternatively: Dodecanoyl-[acyl-carrier protein] + NADP+ <=> trans-Dodec-2-enoyl-[acp] + NADPH + H+ (R04725, EC 1.3.1.10). Catalysed by enoyl-[acyl-carrier protein] reductase I: IZ6_00090, IZ6_09620.
21. Dodecanoyl-[acyl-carrier protein] + Malonyl-[acyl-carrier protein] <=> 3-Oxotetradecanoyl-[acp]. Dodecanoyl-[acyl-carrier protein] + Malonyl-[acyl-carrier protein] <=> 3-Oxotetradecanoyl-[acp] + CO2 + Acyl-carrier protein (R04726, EC 2.3.1.179, 2.3.1.41). Catalysed by 3-oxoacyl-[acyl-carrier-protein] synthase I: fabB; 3-oxoacyl-[acyl-carrier-protein] synthase II: fabF.
22. 3-Oxotetradecanoyl-[acp] <=> (3R)-3-Hydroxytetradecanoyl-[acyl-carrier protein]. (3R)-3-Hydroxytetradecanoyl-[acyl-carrier protein] + NADP+ <=> 3-Oxotetradecanoyl-[acp] + NADPH + H+ (R04566, EC 1.1.1.100). Catalysed by 3-oxoacyl-[acyl-carrier protein] reductase: IZ6_03460, IZ6_06490, fabG_1, fabG_2, fabG_3, IZ6_12660, IZ6_13460, fabG_4, IZ6_19760, IZ6_21650, IZ6_24330.
23. (3R)-3-Hydroxytetradecanoyl-[acyl-carrier protein] <=> trans-Tetradec-2-enoyl-[acp]. (3R)-3-Hydroxytetradecanoyl-[acyl-carrier protein] <=> trans-Tetradec-2-enoyl-[acp] + H2O (R04568, EC 4.2.1.59). Catalysed by 3-hydroxyacyl-[acyl-carrier protein] dehydratase / trans-2-decenoyl-[acyl-carrier protein] isomerase: fabA; 3-hydroxyacyl-[acyl-carrier-protein] dehydratase: fabZ.
24. trans-Tetradec-2-enoyl-[acp] <=> Tetradecanoyl-[acp]. Tetradecanoyl-[acp] + NAD+ <=> trans-Tetradec-2-enoyl-[acp] + NADH + H+ (R04966, EC 1.3.1.9). Catalysed by enoyl-[acyl-carrier protein] reductase I: IZ6_00090, IZ6_09620. Alternatively: Tetradecanoyl-[acp] + NADP+ <=> trans-Tetradec-2-enoyl-[acp] + NADPH + H+ (R04967, EC 1.3.1.10). Catalysed by enoyl-[acyl-carrier protein] reductase I: IZ6_00090, IZ6_09620.
25. Tetradecanoyl-[acp] + Malonyl-[acyl-carrier protein] <=> 3-Oxohexadecanoyl-[acp]. Tetradecanoyl-[acp] + Malonyl-[acyl-carrier protein] <=> 3-Oxohexadecanoyl-[acp] + CO2 + Acyl-carrier protein (R04968, EC 2.3.1.179, 2.3.1.41). Catalysed by 3-oxoacyl-[acyl-carrier-protein] synthase I: fabB; 3-oxoacyl-[acyl-carrier-protein] synthase II: fabF.
26. 3-Oxohexadecanoyl-[acp] <=> (3R)-3-Hydroxypalmitoyl-[acyl-carrier protein]. (3R)-3-Hydroxypalmitoyl-[acyl-carrier protein] + NADP+ <=> 3-Oxohexadecanoyl-[acp] + NADPH + H+ (R04543, EC 1.1.1.100). Catalysed by 3-oxoacyl-[acyl-carrier protein] reductase: IZ6_03460, IZ6_06490, fabG_1, fabG_2, fabG_3, IZ6_12660, IZ6_13460, fabG_4, IZ6_19760, IZ6_21650, IZ6_24330.
27. (3R)-3-Hydroxypalmitoyl-[acyl-carrier protein] <=> trans-Hexadec-2-enoyl-[acp]. (3R)-3-Hydroxypalmitoyl-[acyl-carrier protein] <=> trans-Hexadec-2-enoyl-[acp] + H2O (R04544, EC 4.2.1.59). Catalysed by 3-hydroxyacyl-[acyl-carrier protein] dehydratase / trans-2-decenoyl-[acyl-carrier protein] isomerase: fabA; 3-hydroxyacyl-[acyl-carrier-protein] dehydratase: fabZ.
28. trans-Hexadec-2-enoyl-[acp] <=> Hexadecanoyl-[acp]. Hexadecanoyl-[acp] + NAD+ <=> trans-Hexadec-2-enoyl-[acp] + NADH + H+ (R04969, EC 1.3.1.9). Catalysed by enoyl-[acyl-carrier protein] reductase I: IZ6_00090, IZ6_09620. Alternatively: Hexadecanoyl-[acp] + NADP+ <=> trans-Hexadec-2-enoyl-[acp] + NADPH + H+ (R04970, EC 1.3.1.10). Catalysed by enoyl-[acyl-carrier protein] reductase I: IZ6_00090, IZ6_09620.

Citrate cycle (TCA cycle, Krebs cycle) (module M00009, complete in this genome):
1. Acetyl-CoA + Oxaloacetate <=> Citrate. Citrate + CoA <=> Acetyl-CoA + H2O + Oxaloacetate (R00351, EC 2.3.3.1). Catalysed by citrate synthase: IZ6_15150.
2. Citrate <=> Isocitrate. Citrate <=> cis-Aconitate + H2O (R01325, EC 4.2.1.3). Catalysed by aconitate hydratase: IZ6_02160. Then: Isocitrate <=> cis-Aconitate + H2O (R01900, EC 4.2.1.3). Catalysed by aconitate hydratase: IZ6_02160. Alternatively: Citrate <=> Isocitrate (R01324, EC 4.2.1.3). Catalysed by aconitate hydratase: IZ6_02160.
3. Isocitrate <=> 2-Oxoglutarate. Isocitrate + NADP+ <=> Oxalosuccinate + NADPH + H+ (R01899, EC 1.1.1.42). Catalysed by isocitrate dehydrogenase: icdA (IZ6_23210). Then: Oxalosuccinate <=> 2-Oxoglutarate + CO2 (R00268, EC 1.1.1.42). Catalysed by isocitrate dehydrogenase: icdA. Alternatively: Isocitrate + NADP+ <=> 2-Oxoglutarate + CO2 + NADPH + H+ (R00267, EC 1.1.1.42). Catalysed by isocitrate dehydrogenase: icdA. Alternatively: Isocitrate + NAD+ <=> 2-Oxoglutarate + CO2 + NADH + H+ (R00709, EC 1.1.1.41). Catalysed by isocitrate dehydrogenase (NAD+): citC (IZ6_12560).
4. 2-Oxoglutarate + Enzyme N6-(lipoyl)lysine => [Dihydrolipoyllysine-residue succinyltransferase] S-succinyldihydrolipoyllysine. 2-Oxoglutarate + Thiamin diphosphate <=> 3-Carboxy-1-hydroxypropyl-ThPP + CO2 (R00621, EC 1.2.4.2). Catalysed by 2-oxoglutarate dehydrogenase E1 component: sucA (IZ6_01750). Then: 3-Carboxy-1-hydroxypropyl-ThPP + Enzyme N6-(lipoyl)lysine <=> [Dihydrolipoyllysine-residue succinyltransferase] S-succinyldihydrolipoyllysine + Thiamin diphosphate (R03316, EC 1.2.4.2). Catalysed by 2-oxoglutarate dehydrogenase E1 component: sucA. Alternatively: 2-Oxoglutarate + Enzyme N6-(lipoyl)lysine <=> [Dihydrolipoyllysine-residue succinyltransferase] S-succinyldihydrolipoyllysine + CO2 (R01700, EC 1.2.4.2). Catalysed by 2-oxoglutarate dehydrogenase E1 component: sucA.
5. [Dihydrolipoyllysine-residue succinyltransferase] S-succinyldihydrolipoyllysine => Succinyl-CoA + Enzyme N6-(dihydrolipoyl)lysine. Succinyl-CoA + Enzyme N6-(dihydrolipoyl)lysine <=> CoA + [Dihydrolipoyllysine-residue succinyltransferase] S-succinyldihydrolipoyllysine (R02570, EC 2.3.1.61). Catalysed by 2-oxoglutarate dehydrogenase E2 component (dihydrolipoamide succinyltransferase): sucB (IZ6_01740).
6. Enzyme N6-(dihydrolipoyl)lysine <=> Enzyme N6-(lipoyl)lysine. Enzyme N6-(dihydrolipoyl)lysine + NAD+ <=> Enzyme N6-(lipoyl)lysine + NADH + H+ (R07618, EC 1.8.1.4). Catalysed by dihydrolipoyl dehydrogenase: lpdA (IZ6_01720), IZ6_17660.
7. Succinyl-CoA <=> Succinate. ATP + Succinate + CoA <=> ADP + Orthophosphate + Succinyl-CoA (R00405, EC 6.2.1.5). Catalysed by succinyl-CoA synthetase alpha subunit: sucD (IZ6_09900); succinyl-CoA synthetase beta subunit: sucC (IZ6_09890).
8. Succinate <=> Fumarate. Quinone + Succinate <=> Hydroquinone + Fumarate (R02164, EC 1.3.5.1). Catalysed by succinate dehydrogenase flavoprotein subunit: sdhA (IZ6_01820); succinate dehydrogenase iron-sulfur subunit: sdhB (IZ6_01800); succinate dehydrogenase cytochrome b subunit: IZ6_01840; succinate dehydrogenase membrane anchor subunit: IZ6_01830.
9. Fumarate <=> (S)-Malate. (S)-Malate <=> Fumarate + H2O (R01082, EC 4.2.1.2). Catalysed by fumarate hydratase, class II: fumC (IZ6_21270).
10. (S)-Malate <=> Oxaloacetate. (S)-Malate + NAD+ <=> Oxaloacetate + NADH + H+ (R00342, EC 1.1.1.37). Catalysed by malate dehydrogenase: mdh_1 (IZ6_01760).

Pentose phosphate pathway (Pentose phosphate cycle) (module M00004, complete in this genome):
1. beta-D-Glucose 6-phosphate <=> D-Glucono-1,5-lactone 6-phosphate. beta-D-Glucose 6-phosphate + NADP+ <=> D-Glucono-1,5-lactone 6-phosphate + NADPH + H+ (R02736, EC 1.1.1.363, 1.1.1.49). Catalysed by glucose-6-phosphate 1-dehydrogenase: zwf (IZ6_22260). Alternatively: beta-D-Glucose 6-phosphate + NAD+ <=> D-Glucono-1,5-lactone 6-phosphate + NADH + H+ (R10907, EC 1.1.1.363). Catalysed by glucose-6-phosphate 1-dehydrogenase: zwf.
2. D-Glucono-1,5-lactone 6-phosphate <=> 6-Phospho-D-gluconate. D-Glucono-1,5-lactone 6-phosphate + H2O <=> 6-Phospho-D-gluconate (R02035, EC 3.1.1.31). Catalysed by 6-phosphogluconolactonase: IZ6_22250.
3. 6-Phospho-D-gluconate <=> D-Ribulose 5-phosphate. 6-Phospho-D-gluconate + NADP+ <=> D-Ribulose 5-phosphate + CO2 + NADPH + H+ (R01528, EC 1.1.1.44). Catalysed by 6-phosphogluconate dehydrogenase: IZ6_22270. Alternatively: 6-Phospho-D-gluconate + NAD+ <=> D-Ribulose 5-phosphate + CO2 + NADH + H+ (R10221, EC 1.1.1.343). Catalysed by 6-phosphogluconate dehydrogenase: IZ6_22270.
4. D-Ribulose 5-phosphate <=> D-Xylulose 5-phosphate (R01529, EC 5.1.3.1). Catalysed by ribulose-phosphate 3-epimerase: rpe (IZ6_23190).
5. From the product of step 3: D-Ribulose 5-phosphate <=> D-Ribose 5-phosphate. D-Ribose 5-phosphate <=> D-Ribulose 5-phosphate (R01056, EC 5.3.1.6). Catalysed by ribose 5-phosphate isomerase A: rpiA (IZ6_11180).
6. D-Ribose 5-phosphate + D-Xylulose 5-phosphate <=> Sedoheptulose 7-phosphate + D-Glyceraldehyde 3-phosphate. Sedoheptulose 7-phosphate + D-Glyceraldehyde 3-phosphate <=> D-Ribose 5-phosphate + D-Xylulose 5-phosphate (R01641, EC 2.2.1.1). Catalysed by transketolase: IZ6_06020.
7. Sedoheptulose 7-phosphate + D-Glyceraldehyde 3-phosphate <=> D-Erythrose 4-phosphate + D-Fructose 6-phosphate (R08575, EC 2.2.1.2). Catalysed by transaldolase: tal (IZ6_01670).
8. D-Erythrose 4-phosphate + D-Xylulose 5-phosphate <=> D-Fructose 6-phosphate + D-Glyceraldehyde 3-phosphate. D-Fructose 6-phosphate + D-Glyceraldehyde 3-phosphate <=> D-Erythrose 4-phosphate + D-Xylulose 5-phosphate (R01067, EC 2.2.1.1). Catalysed by transketolase: IZ6_06020.
9. D-Fructose 6-phosphate <=> alpha-D-Glucose 6-phosphate. alpha-D-Glucose 6-phosphate <=> D-Fructose 6-phosphate (R13199, EC 5.3.1.9). Catalysed by glucose-6-phosphate isomerase: IZ6_23940.
10. alpha-D-Glucose 6-phosphate <=> beta-D-Glucose 6-phosphate (R02739, EC 5.3.1.9). Catalysed by glucose-6-phosphate isomerase: IZ6_23940.

Valine/isoleucine biosynthesis, pyruvate => valine / 2-oxobutanoate => isoleucine (module M00019, complete in this genome):
1. Pyruvate <=> (S)-2-Acetolactate. (S)-2-Acetolactate + CO2 <=> 2 Pyruvate (R00226, EC 2.2.1.6). Catalysed by acetolactate synthase I/II/III large subunit: IZ6_21100; acetolactate synthase I/III small subunit: ilvH (IZ6_21090).
2. (S)-2-Acetolactate <=> 3-Hydroxy-3-methyl-2-oxobutanoic acid (R05071, EC 1.1.1.86). Catalysed by ketol-acid reductoisomerase: ilvC (IZ6_21080).
3. 3-Hydroxy-3-methyl-2-oxobutanoic acid => (R)-2,3-Dihydroxy-3-methylbutanoate. (R)-2,3-Dihydroxy-3-methylbutanoate + NADP+ <=> 3-Hydroxy-3-methyl-2-oxobutanoic acid + NADPH + H+ (R04440, EC 1.1.1.86). Catalysed by ketol-acid reductoisomerase: ilvC.
* Alternative to steps 2-3: (S)-2-Acetolactate => (R)-2,3-Dihydroxy-3-methylbutanoate. (R)-2,3-Dihydroxy-3-methylbutanoate + NADP+ <=> (S)-2-Acetolactate + NADPH + H+ (R04439, EC 1.1.1.86). Catalysed by ketol-acid reductoisomerase: ilvC.
4. (R)-2,3-Dihydroxy-3-methylbutanoate <=> 3-Methyl-2-oxobutanoic acid. (R)-2,3-Dihydroxy-3-methylbutanoate <=> 3-Methyl-2-oxobutanoic acid + H2O (R04441, EC 4.2.1.9). Catalysed by dihydroxy-acid dehydratase: ilvD2 (IZ6_14300).
5. 3-Methyl-2-oxobutanoic acid <=> L-Valine. L-Valine + 2-Oxoglutarate <=> 3-Methyl-2-oxobutanoic acid + L-Glutamate (R01214, EC 2.6.1.42). Catalysed by branched-chain amino acid aminotransferase: IZ6_08580.
6. New starting compound: 2-Oxobutanoate <=> (S)-2-Aceto-2-hydroxybutanoate. Pyruvate + 2-Oxobutanoate <=> (S)-2-Aceto-2-hydroxybutanoate + CO2 (R08648, EC 2.2.1.6). Catalysed by acetolactate synthase I/II/III large subunit: IZ6_21100; acetolactate synthase I/III small subunit: ilvH.
7. (S)-2-Aceto-2-hydroxybutanoate <=> (R)-3-Hydroxy-3-methyl-2-oxopentanoate (R05069, EC 1.1.1.86). Catalysed by ketol-acid reductoisomerase: ilvC.
8. (R)-3-Hydroxy-3-methyl-2-oxopentanoate => (R)-2,3-Dihydroxy-3-methylpentanoate. (R)-2,3-Dihydroxy-3-methylpentanoate + NADP+ <=> (R)-3-Hydroxy-3-methyl-2-oxopentanoate + NADPH + H+ (R05068, EC 1.1.1.86). Catalysed by ketol-acid reductoisomerase: ilvC.
9. (R)-2,3-Dihydroxy-3-methylpentanoate <=> (S)-3-Methyl-2-oxopentanoic acid. (R)-2,3-Dihydroxy-3-methylpentanoate <=> (S)-3-Methyl-2-oxopentanoic acid + H2O (R05070, EC 4.2.1.9). Catalysed by dihydroxy-acid dehydratase: ilvD2.
10. (S)-3-Methyl-2-oxopentanoic acid <=> L-Isoleucine. L-Isoleucine + 2-Oxoglutarate <=> (S)-3-Methyl-2-oxopentanoic acid + L-Glutamate (R02199, EC 2.6.1.42). Catalysed by branched-chain amino acid aminotransferase: IZ6_08580.

De novo purine biosynthesis, PRPP + glutamine => IMP (module M00048, complete in this genome):
1. 5-Phospho-alpha-D-ribose 1-diphosphate + L-Glutamine <=> 5-Phosphoribosylamine. 5-Phosphoribosylamine + Diphosphate + L-Glutamate <=> L-Glutamine + 5-Phospho-alpha-D-ribose 1-diphosphate + H2O (R01072, EC 2.4.2.14). Catalysed by amidophosphoribosyltransferase: purF (IZ6_15640).
2. 5-Phosphoribosylamine <=> 5'-Phosphoribosylglycinamide. ATP + 5-Phosphoribosylamine + Glycine <=> ADP + Orthophosphate + 5'-Phosphoribosylglycinamide (R04144, EC 6.3.4.13). Catalysed by phosphoribosylamine---glycine ligase: purD (IZ6_24190).
3. 5'-Phosphoribosylglycinamide <=> 5'-Phosphoribosyl-N-formylglycinamide. 10-Formyltetrahydrofolate + 5'-Phosphoribosylglycinamide <=> Tetrahydrofolate + 5'-Phosphoribosyl-N-formylglycinamide (R04325, EC 2.1.2.2). Catalysed by phosphoribosylglycinamide formyltransferase 1: purN (IZ6_16010).
4. 5'-Phosphoribosyl-N-formylglycinamide <=> 2-(Formamido)-N1-(5'-phosphoribosyl)acetamidine. ATP + 5'-Phosphoribosyl-N-formylglycinamide + L-Glutamine + H2O <=> ADP + Orthophosphate + 2-(Formamido)-N1-(5'-phosphoribosyl)acetamidine + L-Glutamate (R04463, EC 6.3.5.3). Catalysed by phosphoribosylformylglycinamidine synthase subunit PurS: purS (IZ6_23140); phosphoribosylformylglycinamidine synthase subunit PurQ / glutaminase: purQ (IZ6_23130); phosphoribosylformylglycinamidine synthase subunit PurL: purL (IZ6_23110).
5. 2-(Formamido)-N1-(5'-phosphoribosyl)acetamidine <=> Aminoimidazole ribotide. ATP + 2-(Formamido)-N1-(5'-phosphoribosyl)acetamidine <=> ADP + Orthophosphate + Aminoimidazole ribotide (R04208, EC 6.3.3.1). Catalysed by phosphoribosylformylglycinamidine cyclo-ligase: garS (IZ6_16020).
6. Aminoimidazole ribotide <=> 5-Carboxyamino-1-(5-phospho-D-ribosyl)imidazole. ATP + Aminoimidazole ribotide + HCO3- <=> ADP + Orthophosphate + 5-Carboxyamino-1-(5-phospho-D-ribosyl)imidazole (R07404, EC 6.3.4.18). Catalysed by 5-(carboxyamino)imidazole ribonucleotide synthase: purK (IZ6_05740).
7. 5-Carboxyamino-1-(5-phospho-D-ribosyl)imidazole <=> 1-(5-Phospho-D-ribosyl)-5-amino-4-imidazolecarboxylate (R07405, EC 5.4.99.18). Catalysed by 5-(carboxyamino)imidazole ribonucleotide mutase: purE (IZ6_05750).
8. 1-(5-Phospho-D-ribosyl)-5-amino-4-imidazolecarboxylate <=> 1-(5'-Phosphoribosyl)-5-amino-4-(N-succinocarboxamide)-imidazole. ATP + 1-(5-Phospho-D-ribosyl)-5-amino-4-imidazolecarboxylate + L-Aspartate <=> ADP + Orthophosphate + 1-(5'-Phosphoribosyl)-5-amino-4-(N-succinocarboxamide)-imidazole (R04591, EC 6.3.2.6). Catalysed by phosphoribosylaminoimidazole-succinocarboxamide synthase: purC1 (IZ6_23150).
9. 1-(5'-Phosphoribosyl)-5-amino-4-(N-succinocarboxamide)-imidazole <=> 1-(5'-Phosphoribosyl)-5-amino-4-imidazolecarboxamide. 1-(5'-Phosphoribosyl)-5-amino-4-(N-succinocarboxamide)-imidazole <=> Fumarate + 1-(5'-Phosphoribosyl)-5-amino-4-imidazolecarboxamide (R04559, EC 4.3.2.2). Catalysed by adenylosuccinate lyase: purB (IZ6_23180).
10. 1-(5'-Phosphoribosyl)-5-amino-4-imidazolecarboxamide <=> 1-(5'-Phosphoribosyl)-5-formamido-4-imidazolecarboxamide. 10-Formyltetrahydrofolate + 1-(5'-Phosphoribosyl)-5-amino-4-imidazolecarboxamide <=> Tetrahydrofolate + 1-(5'-Phosphoribosyl)-5-formamido-4-imidazolecarboxamide (R04560, EC 2.1.2.3). Catalysed by phosphoribosylaminoimidazolecarboxamide formyltransferase / IMP cyclohydrolase: purH (IZ6_02370).
11. 1-(5'-Phosphoribosyl)-5-formamido-4-imidazolecarboxamide <=> IMP. IMP + H2O <=> 1-(5'-Phosphoribosyl)-5-formamido-4-imidazolecarboxamide (R01127, EC 3.5.4.10). Catalysed by phosphoribosylaminoimidazolecarboxamide formyltransferase / IMP cyclohydrolase: purH.

Histidine biosynthesis, PRPP => histidine (module M00026, complete in this genome):
1. 5-Phospho-alpha-D-ribose 1-diphosphate <=> 1-(5-Phospho-D-ribosyl)-ATP. 1-(5-Phospho-D-ribosyl)-ATP + Diphosphate <=> ATP + 5-Phospho-alpha-D-ribose 1-diphosphate (R01071, EC 2.4.2.17). Catalysed by ATP phosphoribosyltransferase: hisG (IZ6_24290); ATP phosphoribosyltransferase regulatory subunit: hisZ (IZ6_24280).
2. 1-(5-Phospho-D-ribosyl)-ATP <=> Phosphoribosyl-AMP. 1-(5-Phospho-D-ribosyl)-ATP + H2O <=> Phosphoribosyl-AMP + Diphosphate (R04035, EC 3.6.1.31). Catalysed by phosphoribosyl-ATP pyrophosphohydrolase: hisE (IZ6_00680), hisE2 (IZ6_01280).
3. Phosphoribosyl-AMP <=> 5-(5-Phospho-D-ribosylaminoformimino)-1-(5-phosphoribosyl)-imidazole-4-carboxamide. Phosphoribosyl-AMP + H2O <=> 5-(5-Phospho-D-ribosylaminoformimino)-1-(5-phosphoribosyl)-imidazole-4-carboxamide (R04037, EC 3.5.4.19). Catalysed by phosphoribosyl-AMP cyclohydrolase: hisI (IZ6_20210).
4. 5-(5-Phospho-D-ribosylaminoformimino)-1-(5-phosphoribosyl)-imidazole-4-carboxamide <=> N-(5'-Phospho-D-1'-ribulosylformimino)-5-amino-1-(5''-phospho-D-ribosyl)-4-imidazolecarboxamide (R04640, EC 5.3.1.16). Catalysed by phosphoribosylformimino-5-aminoimidazole carboxamide ribotide isomerase: hisA (IZ6_00660).
5. N-(5'-Phospho-D-1'-ribulosylformimino)-5-amino-1-(5''-phospho-D-ribosyl)-4-imidazolecarboxamide <=> D-erythro-1-(Imidazol-4-yl)glycerol 3-phosphate. N-(5'-Phospho-D-1'-ribulosylformimino)-5-amino-1-(5''-phospho-D-ribosyl)-4-imidazolecarboxamide + L-Glutamine <=> D-erythro-1-(Imidazol-4-yl)glycerol 3-phosphate + 1-(5'-Phosphoribosyl)-5-amino-4-imidazolecarboxamide + L-Glutamate (R04558, EC 4.3.2.10). Catalysed by imidazole glycerol-phosphate synthase subunit HisF: hisF (IZ6_00670); imidazole glycerol-phosphate synthase subunit HisH: hisH (IZ6_00650).
6. D-erythro-1-(Imidazol-4-yl)glycerol 3-phosphate <=> 3-(Imidazol-4-yl)-2-oxopropyl phosphate. D-erythro-1-(Imidazol-4-yl)glycerol 3-phosphate <=> 3-(Imidazol-4-yl)-2-oxopropyl phosphate + H2O (R03457, EC 4.2.1.19). Catalysed by imidazoleglycerol-phosphate dehydratase: hisB (IZ6_00630).
7. 3-(Imidazol-4-yl)-2-oxopropyl phosphate <=> L-Histidinol phosphate. L-Histidinol phosphate + 2-Oxoglutarate <=> 3-(Imidazol-4-yl)-2-oxopropyl phosphate + L-Glutamate (R03243, EC 2.6.1.9). Catalysed by histidinol-phosphate aminotransferase: hisC2 (IZ6_02820).
8. L-Histidinol phosphate <=> L-Histidinol. L-Histidinol phosphate + H2O <=> L-Histidinol + Orthophosphate (R03013, EC 3.1.3.15). Catalysed by histidinol-phosphatase: IZ6_05260.
9. L-Histidinol <=> L-Histidinal. L-Histidinol + NAD+ <=> L-Histidinal + NADH + H+ (R03012, EC 1.1.1.23). Catalysed by histidinol dehydrogenase: hisD (IZ6_26100).
10. L-Histidinal <=> L-Histidine. L-Histidinal + H2O + NAD+ <=> L-Histidine + NADH + H+ (R01163, EC 1.1.1.23). Catalysed by histidinol dehydrogenase: hisD.

Lysine biosynthesis, succinyl-DAP pathway, aspartate => lysine (module M00016, complete in this genome):
1. L-Aspartate <=> 4-Phospho-L-aspartate. ATP + L-Aspartate <=> ADP + 4-Phospho-L-aspartate (R00480, EC 2.7.2.4). Catalysed by aspartate kinase: IZ6_04660.
2. 4-Phospho-L-aspartate <=> L-Aspartate 4-semialdehyde. L-Aspartate 4-semialdehyde + Orthophosphate + NADP+ <=> 4-Phospho-L-aspartate + NADPH + H+ (R02291, EC 1.2.1.11). Catalysed by aspartate-semialdehyde dehydrogenase: asd (IZ6_01870).
3. L-Aspartate 4-semialdehyde <=> (2S,4S)-4-Hydroxy-2,3,4,5-tetrahydrodipicolinate. L-Aspartate 4-semialdehyde + Pyruvate <=> (2S,4S)-4-Hydroxy-2,3,4,5-tetrahydrodipicolinate + H2O (R10147, EC 4.3.3.7). Catalysed by 4-hydroxy-tetrahydrodipicolinate synthase: dapA (IZ6_12090), dapA3 (IZ6_30730).
4. (2S,4S)-4-Hydroxy-2,3,4,5-tetrahydrodipicolinate <=> 2,3,4,5-Tetrahydrodipicolinate. 2,3,4,5-Tetrahydrodipicolinate + NAD+ + H2O <=> (2S,4S)-4-Hydroxy-2,3,4,5-tetrahydrodipicolinate + NADH + H+ (R04198, EC 1.17.1.8). Catalysed by 4-hydroxy-tetrahydrodipicolinate reductase: dapB (IZ6_31270). Alternatively: 2,3,4,5-Tetrahydrodipicolinate + NADP+ + H2O <=> (2S,4S)-4-Hydroxy-2,3,4,5-tetrahydrodipicolinate + NADPH + H+ (R04199, EC 1.17.1.8). Catalysed by 4-hydroxy-tetrahydrodipicolinate reductase: dapB.
5. 2,3,4,5-Tetrahydrodipicolinate <=> N-Succinyl-2-L-amino-6-oxoheptanedioate. Succinyl-CoA + 2,3,4,5-Tetrahydrodipicolinate + H2O <=> CoA + N-Succinyl-2-L-amino-6-oxoheptanedioate (R04365, EC 2.3.1.117). Catalysed by 2,3,4,5-tetrahydropyridine-2,6-dicarboxylate N-succinyltransferase: dapD (IZ6_27340).
6. N-Succinyl-2-L-amino-6-oxoheptanedioate <=> N-Succinyl-LL-2,6-diaminoheptanedioate. N-Succinyl-LL-2,6-diaminoheptanedioate + 2-Oxoglutarate <=> N-Succinyl-2-L-amino-6-oxoheptanedioate + L-Glutamate (R04475, EC 2.6.1.17). Catalysed by acetylornithine/N-succinyldiaminopimelate aminotransferase: argD (IZ6_26920); N-succinyldiaminopimelate aminotransferase: IZ6_13390.
7. N-Succinyl-LL-2,6-diaminoheptanedioate <=> LL-2,6-Diaminoheptanedioate. N-Succinyl-LL-2,6-diaminoheptanedioate + H2O <=> Succinate + LL-2,6-Diaminoheptanedioate (R02734, EC 3.5.1.18). Catalysed by succinyl-diaminopimelate desuccinylase: dapE (IZ6_27380).
8. LL-2,6-Diaminoheptanedioate <=> meso-2,6-Diaminoheptanedioate (R02735, EC 5.1.1.7). Catalysed by diaminopimelate epimerase: dapF (IZ6_02070).
9. meso-2,6-Diaminoheptanedioate <=> L-Lysine. meso-2,6-Diaminoheptanedioate <=> L-Lysine + CO2 (R00451, EC 4.1.1.20). Catalysed by diaminopimelate decarboxylase: lysA (IZ6_02940).

Deoxyribonucleotide biosynthesis, ADP/GDP/CDP/UDP => dATP/dGTP/dCTP/dUTP (module M00053, complete in this genome):
1. ADP <=> dADP. dADP + Thioredoxin disulfide + H2O <=> Thioredoxin + ADP (R02017, EC 1.17.4.1). Catalysed by ribonucleoside-diphosphate reductase alpha chain: IZ6_24840, nrdA (IZ6_30770); ribonucleoside-diphosphate reductase beta chain: IZ6_24830, nrdB (IZ6_30760).
2. dADP <=> dATP. ATP + dADP <=> ADP + dATP (R01137, EC 2.7.4.6). Catalysed by nucleoside-diphosphate kinase: ndk (IZ6_15980).
3. New starting compound: GDP <=> dGDP. dGDP + Thioredoxin disulfide + H2O <=> GDP + Thioredoxin (R02019, EC 1.17.4.1). Catalysed by ribonucleoside-diphosphate reductase alpha chain: IZ6_24840, nrdA; ribonucleoside-diphosphate reductase beta chain: IZ6_24830, nrdB.
4. dGDP <=> dGTP. ATP + dGDP <=> ADP + dGTP (R01857, EC 2.7.4.6). Catalysed by nucleoside-diphosphate kinase: ndk.
5. New starting compound: CDP <=> dCDP. dCDP + Thioredoxin disulfide + H2O <=> Thioredoxin + CDP (R02024, EC 1.17.4.1). Catalysed by ribonucleoside-diphosphate reductase alpha chain: IZ6_24840, nrdA; ribonucleoside-diphosphate reductase beta chain: IZ6_24830, nrdB.
6. dCDP <=> dCTP. ATP + dCDP <=> ADP + dCTP (R02326, EC 2.7.4.6). Catalysed by nucleoside-diphosphate kinase: ndk.
7. New starting compound: UDP <=> dUDP. dUDP + Thioredoxin disulfide + H2O <=> Thioredoxin + UDP (R02018, EC 1.17.4.1). Catalysed by ribonucleoside-diphosphate reductase alpha chain: IZ6_24840, nrdA; ribonucleoside-diphosphate reductase beta chain: IZ6_24830, nrdB.
8. dUDP <=> dUTP. ATP + dUDP <=> ADP + dUTP (R02331, EC 2.7.4.6). Catalysed by nucleoside-diphosphate kinase: ndk.

Gluconeogenesis, oxaloacetate => fructose-6P (module M00003, complete in this genome):
1. Oxaloacetate <=> Phosphoenolpyruvate. ATP + Oxaloacetate <=> ADP + Phosphoenolpyruvate + CO2 (R00341, EC 4.1.1.49). Catalysed by phosphoenolpyruvate carboxykinase (ATP): pckA (IZ6_28360).
2. Phosphoenolpyruvate <=> 2-Phospho-D-glycerate. 2-Phospho-D-glycerate <=> Phosphoenolpyruvate + H2O (R00658, EC 4.2.1.11). Catalysed by enolase 1/2/3: eno (IZ6_17750).
3. 2-Phospho-D-glycerate <=> 3-Phospho-D-glycerate (R01518, EC 5.4.2.11). Catalysed by 2,3-bisphosphoglycerate-dependent phosphoglycerate mutase: gpmA (IZ6_31280).
4. 3-Phospho-D-glycerate <=> 3-Phospho-D-glyceroyl phosphate. ATP + 3-Phospho-D-glycerate <=> ADP + 3-Phospho-D-glyceroyl phosphate (R01512, EC 2.7.2.3). Catalysed by phosphoglycerate kinase: pgk (IZ6_06000).
5. 3-Phospho-D-glyceroyl phosphate <=> D-Glyceraldehyde 3-phosphate. D-Glyceraldehyde 3-phosphate + Orthophosphate + NAD+ <=> 3-Phospho-D-glyceroyl phosphate + NADH + H+ (R01061, EC 1.2.1.12). Catalysed by glyceraldehyde 3-phosphate dehydrogenase (phosphorylating): gapA (IZ6_06010).
6. D-Glyceraldehyde 3-phosphate <=> Glycerone phosphate (R01015, EC 5.3.1.1). Catalysed by triosephosphate isomerase (TIM): tpiA (IZ6_17830).
7. Glycerone phosphate + D-Glyceraldehyde 3-phosphate <=> D-Fructose 1,6-bisphosphate. D-Fructose 1,6-bisphosphate <=> Glycerone phosphate + D-Glyceraldehyde 3-phosphate (R01068, EC 4.1.2.13). Catalysed by fructose-bisphosphate aldolase, class II: IZ6_05990.
